One subsystem of model (lasillje/MSC-Thermo), a genome-scale metabolic model of an organism or community that the file does not name: 41 reactions.
The model file names no subsystems; reactions are grouped by the subsystem or pathway that their identifiers have in BiGG, VMH, KEGG or MetaCyc, so a group may be only a fragment of its pathway.

1. ALARi
   ala-L [extracellular space] <-> ala-L [cytosol]

2. L-alanine transport via ABC system
   ala-L [extracellular space] + 2 ATP C10H12N5O13P3 [cytosol] + 2 H2O [cytosol] + 3 H+ [extracellular space] + 3 charge [extracellular space] <-> ala-L [cytosol] + 2 ADP C10H12N5O10P2 [cytosol] + 2 Phosphate [cytosol] + 5 H+ [cytosol] + 3 charge [cytosol]

3. L-aspartate transport via ABC system, EC 3.6.3.21
   asp-L [extracellular space] + 2 ATP C10H12N5O13P3 [cytosol] + 2 H2O [cytosol] + 4 H+ [cytosol] + 7 charge [cytosol] <-> asp-L [cytosol] + 2 ADP C10H12N5O10P2 [cytosol] + 2 Phosphate [cytosol] + 6 H+ [extracellular space] + 7 charge [extracellular space]

4. Cex
   charge [extracellular space] -> charge [cytosol]

5. Choline transport via ABC system
   Choline C5H14NO [extracellular space] + 2 ATP C10H12N5O13P3 [cytosol] + 2 H2O [cytosol] + 2 H+ [cytosol] + 3 charge [cytosol] -> Choline C5H14NO [cytosol] + 2 ADP C10H12N5O10P2 [cytosol] + 2 Phosphate [cytosol] + 4 H+ [extracellular space] + 3 charge [extracellular space]

6. D-galactose transport via ABC system, EC 3.6.3.17
   D-Galactose [extracellular space] + 2 ATP C10H12N5O13P3 [cytosol] + 2 H2O [cytosol] + 2 charge [cytosol] <-> D-Galactose [cytosol] + 2 ADP C10H12N5O10P2 [cytosol] + 2 Phosphate [cytosol] + 2 H+ [extracellular space] + 2 charge [extracellular space]

7. L-glutamate transport via ABC system, EC 3.6.3.21
   glu-L [extracellular space] + 2 ATP C10H12N5O13P3 [cytosol] + 2 H2O [cytosol] + 2 H+ [extracellular space] + charge [extracellular space] <-> glu-L [cytosol] + 2 ADP C10H12N5O10P2 [cytosol] + 2 Phosphate [cytosol] + 4 H+ [cytosol] + charge [cytosol]

8. Glycine betaine transport via ABC system
   Glycine betaine [extracellular space] + 2 ATP C10H12N5O13P3 [cytosol] + 2 H2O [cytosol] + charge [cytosol] <-> Glycine betaine [cytosol] + 2 ADP C10H12N5O10P2 [cytosol] + 2 Phosphate [cytosol] + H+ [cytosol] + H+ [extracellular space] + charge [extracellular space]

9. Sn-Glycerol 3-phosphate transport via ABC system, EC 3.6.3.20
   Glycerol 3-phosphate [extracellular space] + 2 ATP C10H12N5O13P3 [cytosol] + 2 H2O [cytosol] + 3 H+ [extracellular space] + charge [extracellular space] -> Glycerol 3-phosphate [cytosol] + 2 ADP C10H12N5O10P2 [cytosol] + 2 Phosphate [cytosol] + 5 H+ [cytosol] + charge [cytosol]

10. L-histidine transport via ABC system, EC 3.6.3.21
   his-L [extracellular space] + 2 ATP C10H12N5O13P3 [cytosol] + 2 H2O [cytosol] + 0.815611 H+ [extracellular space] + charge [extracellular space] <-> his-L [cytosol] + 2 ADP C10H12N5O10P2 [cytosol] + 2 Phosphate [cytosol] + 3 H+ [cytosol] + charge [cytosol]

11. L-isoleucine transport via ABC system
   ile-L [extracellular space] + 2 ATP C10H12N5O13P3 [cytosol] + 2 H2O [cytosol] + H+ [cytosol] + 3 charge [cytosol] <-> ile-L [cytosol] + 2 ADP C10H12N5O10P2 [cytosol] + 2 Phosphate [cytosol] + 3 H+ [extracellular space] + 3 charge [extracellular space]

12. Potassium ABC transporter, EC 3.6.3.10, 3.6.3.12
   Potassium [extracellular space] + 2 ATP C10H12N5O13P3 [cytosol] + 2 H2O [cytosol] + charge [extracellular space] <-> Potassium [cytosol] + 2 ADP C10H12N5O10P2 [cytosol] + 2 Phosphate [cytosol] + 2 H+ [cytosol] + charge [cytosol]

13. L-leucine transport via ABC system
   leu-L [extracellular space] + 2 ATP C10H12N5O13P3 [cytosol] + 2 H2O [cytosol] + H+ [cytosol] + 3 charge [cytosol] -> leu-L [cytosol] + 2 ADP C10H12N5O10P2 [cytosol] + 2 Phosphate [cytosol] + 3 H+ [extracellular space] + 3 charge [extracellular space]

14. L-proline transport via ABC system
   pro-L [extracellular space] + 2 ATP C10H12N5O13P3 [cytosol] + 2 H2O [cytosol] + H+ [extracellular space] + charge [extracellular space] <-> pro-L [cytosol] + 2 ADP C10H12N5O10P2 [cytosol] + 2 Phosphate [cytosol] + 3 H+ [cytosol] + charge [cytosol]

15. Phosphate transport via ABC system, EC 3.6.3.27
   Phosphate [extracellular space] + 2 ATP C10H12N5O13P3 [cytosol] + 2 H2O [cytosol] + 3 charge [cytosol] -> 3 Phosphate [cytosol] + 2 ADP C10H12N5O10P2 [cytosol] + H+ [cytosol] + 1.11212 H+ [extracellular space] + 3 charge [extracellular space]

16. L-valine transport via ABC system
   val-L [extracellular space] + 2 ATP C10H12N5O13P3 [cytosol] + 2 H2O [cytosol] + charge [cytosol] <-> val-L [cytosol] + 2 ADP C10H12N5O10P2 [cytosol] + 2 Phosphate [cytosol] + H+ [cytosol] + H+ [extracellular space] + charge [extracellular space]

17. OROTex
   Orotate C5H3N2O4 [cytosol] + charge [extracellular space] -> Orotate C5H3N2O4 [extracellular space] + charge [cytosol]

18. Putrescine transport via ABC system, EC 3.6.3.31
   Putrescine [extracellular space] + 2 ATP C10H12N5O13P3 [cytosol] + 2 H2O [cytosol] + 2 H+ [cytosol] + 2 charge [cytosol] -> Putrescine [cytosol] + 2 ADP C10H12N5O10P2 [cytosol] + 2 Phosphate [cytosol] + 4 H+ [extracellular space] + 2 charge [extracellular space]

19. Sulfate transport via ABC system, EC 3.6.3.25
   Sulfate [extracellular space] + 2 ATP C10H12N5O13P3 [cytosol] + 2 H2O [cytosol] + 2 charge [cytosol] -> Sulfate [cytosol] + 2 ADP C10H12N5O10P2 [cytosol] + 2 Phosphate [cytosol] + 2 H+ [cytosol] + 2 charge [extracellular space]

20. DCTA
   Orotate C5H3N2O4 [cytosol] + H+ [cytosol] <-> Orotate C5H3N2O4 [extracellular space] + H+ [extracellular space]

21. L valine reversible transport via proton symport
   val-L [extracellular space] <-> val-L [cytosol]

22. L leucine reversible transport via proton symport
   leu-L [cytosol] -> leu-L [extracellular space]

23. L isoleucine reversible transport via proton symport
   ile-L [cytosol] -> ile-L [extracellular space]

24. L histidine reversible transport via proton symport
   his-L [extracellular space] <-> his-L [cytosol] + 0.184389 H+ [extracellular space]

25. Glycerol-3-phosphate : phosphate antiporter
   Glycerol 3-phosphate [cytosol] + Phosphate [extracellular space] -> Glycerol 3-phosphate [extracellular space] + Phosphate [cytosol] + 0.112124 H+ [extracellular space]

26. Glycine betaine transport via proton symport, reversible
   Glycine betaine [extracellular space] <-> Glycine betaine [cytosol]

27. L glutamate transport via proton symport  reversible
   glu-L [extracellular space] + H+ [extracellular space] <-> glu-L [cytosol] + H+ [cytosol]

28. Na+/glutamate symport
   glu-L [extracellular space] + Sodium [extracellular space] <-> glu-L [cytosol] + Sodium [cytosol] + 0.113148 H+ [extracellular space]

29. D galactose transport in via proton symport
   D-Galactose [extracellular space] <-> D-Galactose [cytosol]

30. L-arabinose transport via ABC system, EC 3.6.3.17
   arab-L [extracellular space] + 2 ATP C10H12N5O13P3 [cytosol] + 2 H2O [cytosol] <-> arab-L [cytosol] + 2 ADP C10H12N5O10P2 [cytosol] + 2 Phosphate [cytosol] + 2 H+ [cytosol]

31. L-arabinose transport via proton symport
   arab-L [extracellular space] <-> arab-L [cytosol]

32. L asparagine reversible transport via proton symport
   asn-L [extracellular space] <-> asn-L [cytosol]

33. FUMt22
   Fumarate [extracellular space] + 2 H+ [extracellular space] -> Fumarate [cytosol] + 2 H+ [cytosol]

34. NAt31
   2 Sodium [cytosol] + 2.2263 H+ [extracellular space] <-> 2 Sodium [extracellular space] + 2 H+ [cytosol]

35. NH3t
   Ammonia [extracellular space] + 0.892057 H+ [cytosol] -> Ammonia [cytosol] + H+ [extracellular space]

36. L serine reversible transport via proton symport
   ser-L [extracellular space] <-> ser-L [cytosol] + 0.168064 H+ [cytosol]

37. SUCCt22
   Succinate [extracellular space] + 2 H+ [extracellular space] -> Succinate [cytosol] + 2 H+ [cytosol]

38. L threonine reversible transport via proton symport
   thr-L [extracellular space] <-> thr-L [cytosol] + 0.147499 H+ [cytosol]

39. D-xylose transport via ABC system
   xyl-D [extracellular space] + 2 ATP C10H12N5O13P3 [cytosol] + 2 H2O [cytosol] <-> xyl-D [cytosol] + 2 ADP C10H12N5O10P2 [cytosol] + 2 Phosphate [cytosol] + 2 H+ [cytosol]

40. D-xylose transport in via proton symport
   xyl-D [extracellular space] <-> xyl-D [cytosol]

41. biomass_ce
   Biomass: total [cytosol] -> Biomass: total [extracellular space]

Subsystem: Transport